One subsystem of Eubacterium_SEED_model (itsamit/BovineGut), a genome-scale metabolic model of an organism or community that the file does not name: 11 reactions and 5 genes.
The model file names no subsystems; reactions are grouped by the subsystem or pathway that their identifiers have in BiGG, VMH, KEGG or MetaCyc, so a group may be only a fragment of its pathway.

1. ATP thiamine diphosphotransferase, EC 2.7.6.2
   ATP + Thiamin ⇌ AMP + TPP + H+  (cytosol_0)
   Genes: fig|6666666.1032887.peg.329

2. ATP:thiamin-phosphate phosphotransferase, EC 2.7.4.16
   ATP + H+ + Thiamine phosphate ⇌ ADP + TPP  (cytosol_0)
   Genes: fig|6666666.1032887.peg.814

3. 1-Deoxy-D-xylulose-5-phosphate pyruvate-lyase (carboxylating), EC 2.2.1.7
   Pyruvate + H+ + Glyceraldehyde3-phosphate → CO2 + 1-deoxy-D-xylulose5-phosphate  (cytosol_0)
   Genes: fig|6666666.1032887.peg.3364

4. thiamin monophosphate phosphohydrolase, EC 3.1.3.-, 3.1.3.100, 3.1.3.2
   Phosphate + H+ + Thiamin ⇌ H2O + Thiamine phosphate  (cytosol_0)

5. 2 methyl 4 amino 5 hydroxymethylpyrimidine diphosphate 4 methyl 5 2 phosphoethyl thiazole 2 methyl 4 aminopyridine 5 methenyltransferase, EC 2.5.1.3
   4-Methyl-5--2-phosphoethyl-thiazole + 4-Amino-2-methyl-5-diphosphomethylpyrimidine ⇌ PPi + Thiamine phosphate  (cytosol_0)
   Genes: fig|6666666.1032887.peg.3251

6. Thiamin hydrolase, EC 3.5.99.2
   H2O + Thiamin → 4-Methyl-5--2-hydroxyethyl-thiazole + Toxopyrimidine  (cytosol_0)

7. ATP:4-amino-5-hydroxymethyl-2-methylpyrimidine 5-phosphotransferase, EC 2.7.1.49
   ATP + Toxopyrimidine ⇌ ADP + H+ + 4-Amino-5-phosphomethyl-2-methylpyrimidine  (cytosol_0)
   Genes: fig|6666666.1032887.peg.3253

8. ATP:4-amino-2-methyl-5-phosphomethylpyrimidine phosphotransferase, EC 2.7.4.7
   ATP + H+ + 4-Amino-5-phosphomethyl-2-methylpyrimidine ⇌ ADP + 4-Amino-2-methyl-5-diphosphomethylpyrimidine  (cytosol_0)
   Genes: fig|6666666.1032887.peg.3253

9. thiC (gene name), EC 4.1.99.17
   S-Adenosyl-L-methionine + AIR ⇌ 2 CO + 2 5'-Deoxyadenosine + Formate + L-Methionine + H+ + 4-Amino-5-phosphomethyl-2-methylpyrimidine  (cytosol_0)

10. rxn40428_c0
   Pyridoxal phosphate + L-Histidine ⇌ 4-Amino-5-phosphomethyl-2-methylpyrimidine  (cytosol_0)

11. ATP:4-methyl-5-(2-hydroxyethyl)-thiazole 2-phosphotransferase, EC 2.7.1.50
   ATP + 4-Methyl-5--2-hydroxyethyl-thiazole → ADP + H+ + 4-Methyl-5--2-phosphoethyl-thiazole  (cytosol_0)

Subsystem: Thiamine metabolism